target_model_Cluster02_nrps_t1pks (kaist-sbml/gem): Butanoate Metabolism
Organism: an organism or community that the file does not name
3 reactions and 9 genes.

1. (R)-3-Hydroxybutanoate:NAD+ oxidoreductase (BDH), EC 1.1.1.30
   NAD+ + (R)-3-Hydroxybutanoate <-> Acetoacetate + NADH + H+  (cytoplasm)
   Genes: XNR_RS00260 or XNR_RS04475

2. Acetoacetyl-CoA:acetate CoA-transferase (AACOATi)
   Acetoacetate + ATP + CoA -> Diphosphate + AMP + Acetoacetyl-CoA  (cytoplasm)
   Genes: XNR_RS22765 or XNR_RS13480 or XNR_RS27015

3. isobutyryl-CoA mutase (irreversible) (IBMi)
   Isobutyryl-CoA -> Butanoyl-CoA  (cytoplasm)
   Genes: (XNR_RS02250 and XNR_RS19115 and XNR_RS23100 and XNR_RS02250 and XNR_RS07025) or XNR_RS19115

Genes: XNR_RS22765, XNR_RS13480, XNR_RS27015, XNR_RS00260, XNR_RS04475, XNR_RS02250, XNR_RS19115, XNR_RS23100, XNR_RS07025